1316411.3 (emmamglass/PATHGENN): Metabolism of xenobiotics by cytochrome P450
Organism: Streptococcus sp. HSISS2
21 reactions and 7 genes.
The model file names no subsystems; reactions are grouped by the subsystem or pathway that their identifiers have in BiGG, VMH, KEGG or MetaCyc, so a group may be only a fragment of its pathway.
Identifiers like sjp:SJA_C1 are KEGG genes, often of other species, which seem to stand in for this genome's matching genes.

- GSH + 2,3-Epoxyaflatoxin B1 <=> Aflatoxin B1exo-8,9-epoxide-GSH in the cytosol. glutathione-S-transferase (EC 2.5.1.18), encoded by sjp:SJA_C1-19860 or sar:SAR0971.
- 2,2-Dichlorooxirane + GSH <=> 2-(S-Glutathionyl)acetyl chloride + Cl- + H+ in the cytosol. 1,1-Dichloroethylene-Epoxide:Glutathione S-(Chloroepoxyethyl)Transferase [2-(S-Glutathionyl)Acetyl-Chloride-Forming] (EC 2.5.1.18), encoded by sjp:SJA_C1-19860 or sar:SAR0971.
- TCE + GSH <=> DCVG + H+ + Cl- in the cytosol. Trichloroethene:Glutathione S-(1,2-Dichlorovinyl)Transferase (EC 2.5.1.18), encoded by sjp:SJA_C1-19860 or sar:SAR0971.
- GSH + 2-(S-Glutathionyl)acetyl chloride <=> 2-(S-Glutathionyl)acetyl glutathione + H+ + Cl- in the cytosol. 2-(S-Glutathionyl)Acetyl-Chloride:Glutathione 2-(S-Glutathionyl)Acetyltransferase (EC 2.5.1.18), encoded by sjp:SJA_C1-19860 or sar:SAR0971.
- Chloroacetyl chloride + GSH <=> S-(2-Chloroacetyl)glutathione + H+ + Cl- in the cytosol. Chloroacetyl-Chloride:Glutathione S-Chloroacetyltransferase (EC 2.5.1.18), encoded by sjp:SJA_C1-19860 or sar:SAR0971.
- 1-Nitronaphthalene-5,6-oxide + GSH <=> 1-Nitro-5-hydroxy-6-glutathionyl-5,6-dihydronaphthalene in the cytosol. 1-Nitro-5-Hydroxy-6-Glutathionyl-5,6-Dihydronaphthalene Glutathione-Lyase (Epoxide-Forming) (EC 2.5.1.18), encoded by sjp:SJA_C1-19860 or sar:SAR0971.
- 1-Nitronaphthalene-7,8-oxide + GSH <=> 1-Nitro-7-hydroxy-8-glutathionyl-7,8-dihydronaphthalene in the cytosol. 1-Nitro-7-Hydroxy-8-Glutathionyl-7,8-Dihydronaphthalene Glutathione-Lyase (Epoxide-Forming) (EC 2.5.1.18), encoded by sjp:SJA_C1-19860 or sar:SAR0971.
- Bromobenzene-2,3-oxide + GSH <=> 2,3-Dihydro-2-S-glutathionyl-3-hydroxy bromobenzene in the cytosol. 2,3-Dihydro-2-S-Glutathionyl-3-Hydroxy Bromobenzene Glutathione-Lyase (Epoxide-Forming) (EC 2.5.1.18), encoded by sjp:SJA_C1-19860 or sar:SAR0971.
- Benzo[a]pyrene-cis-7,8-dihydrodiol + GSH <=> 7,8-Dihydro-7-hydroxy-8-S-glutathionyl-benzo[a]pyrene + H2O in the cytosol. 7,8-dihydro-7-hydroxy-8-S-glutathionyl-benzo[a]pyrene hydrolase (EC 2.5.1.18), encoded by sjp:SJA_C1-19860 or sar:SAR0971.
- (1S,2R)-Naphthalene epoxide + GSH <=> (1S)-Hydroxy-(2S)-glutathionyl-1,2-dihydronaphthalene in the cytosol. (1S)-Hydroxy-(2S)-Glutathionyl-1,2-Dihydronaphthalene Glutathione-Lyase (Epoxide-Forming) (EC 2.5.1.18), encoded by sjp:SJA_C1-19860 or sar:SAR0971.
- 2,2-Dichloroacetaldehyde + GSH <=> S-(2,2-Dichloro-1-hydroxy)ethyl glutathione in the cytosol. S-(2,2-Dichloro-1-Hydroxy)Ethyl-Glutathione 2,2-Dichloroacetaldehyde-Lyase (Glutathione-Forming) (EC 2.5.1.18), encoded by sjp:SJA_C1-19860 or sar:SAR0971.
- Benzo[a]pyrene-4,5-oxide + GSH <=> 4,5-Dihydro-4-hydroxy-5-S-glutathionyl-benzo[a]pyrene in the cytosol. 4,5-Dihydro-4-Hydroxy-5-S-Glutathionyl-Benzo[A]Pyrene Glutathione-Lyase (Epoxide-Forming) (EC 2.5.1.18), encoded by sjp:SJA_C1-19860 or sar:SAR0971.
- 2-Bromoacetaldehyde + GSH <=> HBr + S-(Formylmethyl)glutathione + H+ in the cytosol. 2-Bromoacetaldehyde:Glutathione S-(Formylmethyl)Transferase (EC 2.5.1.18), encoded by sjp:SJA_C1-19860 or sar:SAR0971.
- 1,2-Dibromoethane + GSH <=> Glutathione episulfonium ion + H+ + 2 HBr in the cytosol. 1,2-Dibromoethane:Glutathione Ethylenetransferase (EC 2.5.1.18), encoded by sjp:SJA_C1-19860 or sar:SAR0971.
- GSH + (1S,2R)-Naphthalene epoxide <=> (1R)-Glutathionyl-(2R)-hydroxy-1,2-dihydronaphthalene in the cytosol. (1R)-Glutathionyl-(2R)-Hydroxy-1,2-Dihydronaphthalene Glutathione-Lyase (Epoxide-Forming) (EC 2.5.1.18), encoded by sjp:SJA_C1-19860 or sar:SAR0971.
- Bromobenzene-3,4-oxide + GSH <=> 3,4-Dihydro-3-hydroxy-4-S-glutathionyl bromobenzene in the cytosol. 3,4-Dihydro-3-Hydroxy-4-S-Glutathionyl Bromobenzene Glutathione-Lyase (Epoxide-Forming) (EC 2.5.1.18), encoded by sjp:SJA_C1-19860 or sar:SAR0971.
- GSH + 1-Nitronaphthalene-5,6-oxide <=> 1-Nitro-5-glutathionyl-6-hydroxy-5,6-dihydronaphthalene in the cytosol. 1-Nitro-5-Glutathionyl-6-Hydroxy-5,6-Dihydronaphthalene Glutathione-Lyase (Epoxide-Forming) (EC 2.5.1.18), encoded by sjp:SJA_C1-19860 or sar:SAR0971.
- (1R,2S)-Naphthalene epoxide + GSH <=> (1R)-Hydroxy-(2R)-glutathionyl-1,2-dihydronaphthalene in the cytosol. (1R)-Hydroxy-(2R)-Glutathionyl-1,2-Dihydronaphthalene Glutathione-Lyase (Epoxide-Forming) (EC 2.5.1.18), encoded by sjp:SJA_C1-19860 or sar:SAR0971.
- GSH + 1-Nitronaphthalene-7,8-oxide <=> 1-Nitro-7-glutathionyl-8-hydroxy-7,8-dihydronaphthalene in the cytosol. 1-Nitro-7-Glutathionyl-8-Hydroxy-7,8-Dihydronaphthalene Glutathione-Lyase (Epoxide-Forming) (EC 2.5.1.18), encoded by sjp:SJA_C1-19860 or sar:SAR0971.
- 1,2-Dihydronaphthalene-1,2-diol + NADP => 1,2-Naphthalenediol + NADPH + H+ in the cytosol. 1,2-Dihydronaphthalene-1,2-diol dehydrogenase (EC 1.3.1.20), encoded by pkb:B4V02_20495.
- Chloral hydrate + NADH + H+ <=> Trichloroethanol + H2O + NAD in the cytosol. Trichloroethanol:NAD+ oxidoreductase (EC 1.1.1.1), encoded by lfu:HR49_11570 or stl:stu0936 or ssah:HSISS4_01053 or stc:str0936.